L-leucine biosynthesis in an organism or community that the file does not name
Subsystem of model_rs_dm (Subasree514/Flux_Simulations), a genome-scale metabolic model of an organism or community that the file does not name. It holds 5 reactions.

- 2-KETO-ISOVALERATE + ACETYL-COA + H2O → 3-CARBOXY-3-HYDROXY-ISOCAPROATE + CO-A + H+ in the plastid. 2-ISOPROPYLMALATESYN-RXN:NIL (EC 2.3.3.13), no gene assigned.
- 3-CARBOXY-3-HYDROXY-ISOCAPROATE → 2-isopropylmaleate + H2O in the plastid. 3-ISOPROPYLMALISOM-RXN:NIL (EC 4.2.1.33), no gene assigned.
- 2-isopropylmaleate + H2O → 2-D-THREO-HYDROXY-3-CARBOXY-ISOCAPROATE in the plastid. RXN-8991:NIL (EC 4.2.1.33), no gene assigned.
- 2-D-THREO-HYDROXY-3-CARBOXY-ISOCAPROATE + NAD → (2S)-2-isopropyl-3-oxosuccinate + NADH + H+ in the plastid. 3-ISOPROPYLMALDEHYDROG-RXN:3-isopropylmalate dehydrogenase (EC 1.1.1.85), no gene assigned.
- (2S)-2-isopropyl-3-oxosuccinate + H+ → 2K-4CH3-PENTANOATE + CARBON-DIOXIDE in the plastid. RXN-7800:NIL, no gene assigned.